Lactobacillus plantarum strain RI-506 (Tjmoutinho/Lactobacillus): Geraniol degradation
Organism: Lactiplantibacillus plantarum
4 reactions and 2 genes.
The model file names no subsystems; reactions are grouped by the subsystem or pathway that their identifiers have in BiGG, VMH, KEGG or MetaCyc, so a group may be only a fragment of its pathway.

1. rxn07875 (rxn07875_c), EC 1.2.1.-, 1.2.1.86
   H2O + NAD + Geranial <=> NADH + 2 H+ + Geranic acid  (cytosol)
   Genes: 1590_._370_._peg_._2459

2. 3-hydroxy-3-(4-methylpent-3-en-1-yl)glutaryl-CoA acetate-lyase (7-methyl-3-oxooct-6-enoyl-CoA-forming) (rxn07879_c), EC 4.1.3.26, 4.1.3.4
   3-Hydroxy-3-(4-methylpent-3-en-1-yl)glutaryl-CoA <=> Acetate + 7-Methyl-3-oxo-6-octenoyl-CoA  (cytosol)
   Genes: 1590_._370_._peg_._2631

3. rxn07876 (rxn07876_c), EC 1.2.1.-
   H2O + NAD + (R)-(+)-Citronellal <=> NADH + 2 H+ + Citronellate  (cytosol)
   Genes: 1590_._370_._peg_._2459

4. rxn07885 (rxn07885_c), EC 1.2.1.-
   H2O + NAD + (S)-(-)-Citronellal <=> NADH + 2 H+ + Citronellate  (cytosol)
   Genes: 1590_._370_._peg_._2459